One subsystem of modelKMX_Hemoglobin (edkerk/pcSecYeastSpecies), a genome-scale metabolic model of an organism or community that the file does not name: 21465 reactions and 269 genes (part 66 of 97).
The model file names no subsystems; reactions are grouped by the subsystem or pathway that their identifiers have in BiGG, VMH, KEGG or MetaCyc, so a group may be only a fragment of its pathway.

13628. KLMA_80074_export sp to cytosol
   KLMA_80074_sp [endoplasmic reticulum] => KLMA 80074 sp [cytoplasm]

13629. KLMA_80074_M9_Survaliancecplx formation of misfoled protein_Yos9p_Hrd1p_Hrd3p
   8 Ubiquitin for Transfer [cytoplasm] + KLMA_80074_M9_misf_G5 [endoplasmic reticulum] => 8 Ubiquitin [cytoplasm] + KLMA 80074 M9 misf G6 [cytoplasm]

13630. KLMA 80074 M9 ERAD sec Dsk2p Rad23p Png1p Uba1p complex
   KLMA 80074 M9 misf G6 [cytoplasm] => 6 N-acetyl-alpha-D-glucosamine 1-phosphate [cytoplasm] + 21 D-mannose [endoplasmic reticulum] + KLMA 80074 misfolding [cytoplasm]

13631. KLMA 80074 M8 GNG G4 mature LDSV Arf1p Sec3p Sec5p Sec6p Sec8p Sec10p Sec15p Exo70p Exo84p Sec4p Chc1p Clc1p
   H2O [cytoplasm] + GTP [cytoplasm] + KLMA 80074 M8 GNG G4 mature[Golgi] [Golgi] => H+ [cytoplasm] + phosphate [cytoplasm] + GDP [cytoplasm] + KLMA_80074_folding [cell envelope]

13632. r_1310_9_fwd_complex_formation
   KLMA_80074_folding [cell envelope] => r 1310 9 fwd complex [cytoplasm]

13633. r_1310_9_rvs_complex_formation
   KLMA_80074_folding [cell envelope] => r 1310 9 rvs complex [cytoplasm]

13634. r_1360_9_fwd_complex_formation
   KLMA_80074_folding [cell envelope] => r 1360 9 fwd complex [cytoplasm]

13635. r_1360_9_rvs_complex_formation
   KLMA_80074_folding [cell envelope] => r 1360 9 rvs complex [cytoplasm]

13636. r_1478_21_fwd_complex_formation
   KLMA_80074_folding [cell envelope] => r 1478 21 fwd complex [cytoplasm]

13637. r_1478_21_rvs_complex_formation
   KLMA_80074_folding [cell envelope] => r 1478 21 rvs complex [cytoplasm]

13638. KLMA_80101_Post_translation_PSTA_sec_BIP_NEFS_complex
   14 ATP [cytoplasm] + 14 H2O [cytoplasm] + KLMA 80101 translocate 3 [cytoplasm] => 14 H+ [cytoplasm] + 14 ADP [cytoplasm] + 14 phosphate [cytoplasm] + KLMA_80101 [endoplasmic reticulum]

13639. KLMA_80101_Survaliancecplx formation of misfoled protein_Yos9p_Hrd1p_Hrd3p
   8 Ubiquitin for Transfer [cytoplasm] + KLMA_80101_misf_G5 [endoplasmic reticulum] => 8 Ubiquitin [cytoplasm] + KLMA 80101 misf G6 [cytoplasm]

13640. KLMA 80101 mature LDSV Arf1p Sec3p Sec5p Sec6p Sec8p Sec10p Sec15p Exo70p Exo84p Sec4p Chc1p Clc1p
   H2O [cytoplasm] + GTP [cytoplasm] + KLMA 80101 mature[Golgi] [Golgi] => H+ [cytoplasm] + phosphate [cytoplasm] + GDP [cytoplasm] + KLMA_80101_folding [cell envelope]

13641. r_1321_25_fwd_complex_formation
   KLMA_80101_folding [cell envelope] => r 1321 25 fwd complex [cytoplasm]

13642. r_1321_25_rvs_complex_formation
   KLMA_80101_folding [cell envelope] => r 1321 25 rvs complex [cytoplasm]

13643. r_1323_25_fwd_complex_formation
   KLMA_80101_folding [cell envelope] => r 1323 25 fwd complex [cytoplasm]

13644. r_1323_25_rvs_complex_formation
   KLMA_80101_folding [cell envelope] => r 1323 25 rvs complex [cytoplasm]

13645. r_1324_25_fwd_complex_formation
   KLMA_80101_folding [cell envelope] => r 1324 25 fwd complex [cytoplasm]

13646. r_1324_25_rvs_complex_formation
   KLMA_80101_folding [cell envelope] => r 1324 25 rvs complex [cytoplasm]

13647. r_1326_15_fwd_complex_formation
   KLMA_80101_folding [cell envelope] => r 1326 15 fwd complex [cytoplasm]

13648. r_1326_15_rvs_complex_formation
   KLMA_80101_folding [cell envelope] => r 1326 15 rvs complex [cytoplasm]

13649. r_1331_25_fwd_complex_formation
   KLMA_80101_folding [cell envelope] => r 1331 25 fwd complex [cytoplasm]

13650. r_1331_25_rvs_complex_formation
   KLMA_80101_folding [cell envelope] => r 1331 25 rvs complex [cytoplasm]

13651. r_1334_25_fwd_complex_formation
   KLMA_80101_folding [cell envelope] => r 1334 25 fwd complex [cytoplasm]

13652. r_1334_25_rvs_complex_formation
   KLMA_80101_folding [cell envelope] => r 1334 25 rvs complex [cytoplasm]

13653. r_1335_25_fwd_complex_formation
   KLMA_80101_folding [cell envelope] => r 1335 25 fwd complex [cytoplasm]

13654. r_1335_25_rvs_complex_formation
   KLMA_80101_folding [cell envelope] => r 1335 25 rvs complex [cytoplasm]

13655. r_1336_25_fwd_complex_formation
   KLMA_80101_folding [cell envelope] => r 1336 25 fwd complex [cytoplasm]

13656. r_1336_25_rvs_complex_formation
   KLMA_80101_folding [cell envelope] => r 1336 25 rvs complex [cytoplasm]

13657. r_1337_25_fwd_complex_formation
   KLMA_80101_folding [cell envelope] => r 1337 25 fwd complex [cytoplasm]

13658. r_1337_25_rvs_complex_formation
   KLMA_80101_folding [cell envelope] => r 1337 25 rvs complex [cytoplasm]

13659. r_1338_25_fwd_complex_formation
   KLMA_80101_folding [cell envelope] => r 1338 25 fwd complex [cytoplasm]

13660. r_1338_25_rvs_complex_formation
   KLMA_80101_folding [cell envelope] => r 1338 25 rvs complex [cytoplasm]

13661. r_1339_25_fwd_complex_formation
   KLMA_80101_folding [cell envelope] => r 1339 25 fwd complex [cytoplasm]

13662. r_1339_25_rvs_complex_formation
   KLMA_80101_folding [cell envelope] => r 1339 25 rvs complex [cytoplasm]

13663. r_1343_25_fwd_complex_formation
   KLMA_80101_folding [cell envelope] => r 1343 25 fwd complex [cytoplasm]

13664. r_1343_25_rvs_complex_formation
   KLMA_80101_folding [cell envelope] => r 1343 25 rvs complex [cytoplasm]

13665. r_1344_25_fwd_complex_formation
   KLMA_80101_folding [cell envelope] => r 1344 25 fwd complex [cytoplasm]

13666. r_1344_25_rvs_complex_formation
   KLMA_80101_folding [cell envelope] => r 1344 25 rvs complex [cytoplasm]

13667. r_1350_25_fwd_complex_formation
   KLMA_80101_folding [cell envelope] => r 1350 25 fwd complex [cytoplasm]

13668. r_1350_25_rvs_complex_formation
   KLMA_80101_folding [cell envelope] => r 1350 25 rvs complex [cytoplasm]

13669. r_1355_25_fwd_complex_formation
   KLMA_80101_folding [cell envelope] => r 1355 25 fwd complex [cytoplasm]

13670. r_1355_25_rvs_complex_formation
   KLMA_80101_folding [cell envelope] => r 1355 25 rvs complex [cytoplasm]

13671. r_1380_23_fwd_complex_formation
   KLMA_80101_folding [cell envelope] => r 1380 23 fwd complex [cytoplasm]

13672. r_1380_23_rvs_complex_formation
   KLMA_80101_folding [cell envelope] => r 1380 23 rvs complex [cytoplasm]

13673. r_1381_23_fwd_complex_formation
   KLMA_80101_folding [cell envelope] => r 1381 23 fwd complex [cytoplasm]

13674. r_1381_23_rvs_complex_formation
   KLMA_80101_folding [cell envelope] => r 1381 23 rvs complex [cytoplasm]

13675. r_1382_26_fwd_complex_formation
   KLMA_80101_folding [cell envelope] => r 1382 26 fwd complex [cytoplasm]

13676. r_1382_26_rvs_complex_formation
   KLMA_80101_folding [cell envelope] => r 1382 26 rvs complex [cytoplasm]

13677. r_1390_25_fwd_complex_formation
   KLMA_80101_folding [cell envelope] => r 1390 25 fwd complex [cytoplasm]

13678. r_1390_25_rvs_complex_formation
   KLMA_80101_folding [cell envelope] => r 1390 25 rvs complex [cytoplasm]

13679. r_1392_16_fwd_complex_formation
   KLMA_80101_folding [cell envelope] => r 1392 16 fwd complex [cytoplasm]

13680. r_1392_16_rvs_complex_formation
   KLMA_80101_folding [cell envelope] => r 1392 16 rvs complex [cytoplasm]

13681. r_1395_15_fwd_complex_formation
   KLMA_80101_folding [cell envelope] => r 1395 15 fwd complex [cytoplasm]

13682. r_1395_15_rvs_complex_formation
   KLMA_80101_folding [cell envelope] => r 1395 15 rvs complex [cytoplasm]

13683. r_1398_25_fwd_complex_formation
   KLMA_80101_folding [cell envelope] => r 1398 25 fwd complex [cytoplasm]

13684. r_1398_25_rvs_complex_formation
   KLMA_80101_folding [cell envelope] => r 1398 25 rvs complex [cytoplasm]

13685. r_1562_27_fwd_complex_formation
   KLMA_80101_folding [cell envelope] => r 1562 27 fwd complex [cytoplasm]

13686. r_1562_27_rvs_complex_formation
   KLMA_80101_folding [cell envelope] => r 1562 27 rvs complex [cytoplasm]

13687. r_1568_27_fwd_complex_formation
   KLMA_80101_folding [cell envelope] => r 1568 27 fwd complex [cytoplasm]

13688. r_1568_27_rvs_complex_formation
   KLMA_80101_folding [cell envelope] => r 1568 27 rvs complex [cytoplasm]

13689. r_1569_27_fwd_complex_formation
   KLMA_80101_folding [cell envelope] => r 1569 27 fwd complex [cytoplasm]

13690. r_1569_27_rvs_complex_formation
   KLMA_80101_folding [cell envelope] => r 1569 27 rvs complex [cytoplasm]

13691. KLMA_80106 Signal peptidase
   H2O [cytoplasm] + KLMA 80106 translocate 3 [cytoplasm] => KLMA_80106 [endoplasmic reticulum] + KLMA_80106_sp [endoplasmic reticulum]

13692. KLMA_80106_ERNG_NG_OSTC_complex ER N-glycosylation
   2 Glucose(3)Mannose(9)GlucoseNAc(2)-PP-dolichol [endoplasmic reticulum] + KLMA_80106 [endoplasmic reticulum] => 2 dolichyl phosphate[endoplasmic reticulum] + KLMA_80106_G3M9 [endoplasmic reticulum]

13693. KLMA_80106_export sp to cytosol
   KLMA_80106_sp [endoplasmic reticulum] => KLMA 80106 sp [cytoplasm]

13694. KLMA_80106_M9_Survaliancecplx formation of misfoled protein_Yos9p_Hrd1p_Hrd3p
   8 Ubiquitin for Transfer [cytoplasm] + KLMA_80106_M9_misf_G5 [endoplasmic reticulum] => 8 Ubiquitin [cytoplasm] + KLMA 80106 M9 misf G6 [cytoplasm]

13695. KLMA 80106 M9 ERAD sec Dsk2p Rad23p Png1p Uba1p complex
   KLMA 80106 M9 misf G6 [cytoplasm] => 4 N-acetyl-alpha-D-glucosamine 1-phosphate [cytoplasm] + 14 D-mannose [endoplasmic reticulum] + KLMA 80106 misfolding [cytoplasm]

13696. KLMA 80106 M8 GNG G4 mature LDSV Arf1p Sec3p Sec5p Sec6p Sec8p Sec10p Sec15p Exo70p Exo84p Sec4p Chc1p Clc1p
   H2O [cytoplasm] + GTP [cytoplasm] + KLMA 80106 M8 GNG G4 mature[Golgi] [Golgi] => H+ [cytoplasm] + phosphate [cytoplasm] + GDP [cytoplasm] + KLMA_80106_folding [cell envelope]

13697. r_1405_3_fwd_complex_formation
   KLMA_80106_folding [cell envelope] => r 1405 3 fwd complex [cytoplasm]

13698. r_1405_3_rvs_complex_formation
   KLMA_80106_folding [cell envelope] => r 1405 3 rvs complex [cytoplasm]

13699. r_1407_3_fwd_complex_formation
   KLMA_80106_folding [cell envelope] => r 1407 3 fwd complex [cytoplasm]

13700. r_1407_3_rvs_complex_formation
   KLMA_80106_folding [cell envelope] => r 1407 3 rvs complex [cytoplasm]

13701. r_1409_3_fwd_complex_formation
   KLMA_80106_folding [cell envelope] => r 1409 3 fwd complex [cytoplasm]

13702. r_1409_3_rvs_complex_formation
   KLMA_80106_folding [cell envelope] => r 1409 3 rvs complex [cytoplasm]

13703. r_1418_4_fwd_complex_formation
   KLMA_80106_folding [cell envelope] => r 1418 4 fwd complex [cytoplasm]

13704. r_1418_4_rvs_complex_formation
   KLMA_80106_folding [cell envelope] => r 1418 4 rvs complex [cytoplasm]

13705. r_1419_3_fwd_complex_formation
   KLMA_80106_folding [cell envelope] => r 1419 3 fwd complex [cytoplasm]

13706. r_1419_3_rvs_complex_formation
   KLMA_80106_folding [cell envelope] => r 1419 3 rvs complex [cytoplasm]

13707. r_1424_4_fwd_complex_formation
   KLMA_80106_folding [cell envelope] => r 1424 4 fwd complex [cytoplasm]

13708. r_1424_4_rvs_complex_formation
   KLMA_80106_folding [cell envelope] => r 1424 4 rvs complex [cytoplasm]

13709. r_1425_11_fwd_complex_formation
   KLMA_80106_folding [cell envelope] => r 1425 11 fwd complex [cytoplasm]

13710. r_1425_11_rvs_complex_formation
   KLMA_80106_folding [cell envelope] => r 1425 11 rvs complex [cytoplasm]

13711. r_1430_3_fwd_complex_formation
   KLMA_80106_folding [cell envelope] => r 1430 3 fwd complex [cytoplasm]

13712. r_1430_3_rvs_complex_formation
   KLMA_80106_folding [cell envelope] => r 1430 3 rvs complex [cytoplasm]

13713. r_1431_3_fwd_complex_formation
   KLMA_80106_folding [cell envelope] => r 1431 3 fwd complex [cytoplasm]

13714. r_1431_3_rvs_complex_formation
   KLMA_80106_folding [cell envelope] => r 1431 3 rvs complex [cytoplasm]

13715. r_1442_3_fwd_complex_formation
   KLMA_80106_folding [cell envelope] => r 1442 3 fwd complex [cytoplasm]

13716. r_1442_3_rvs_complex_formation
   KLMA_80106_folding [cell envelope] => r 1442 3 rvs complex [cytoplasm]

13717. r_1448_2_fwd_complex_formation
   KLMA_80106_folding [cell envelope] => r 1448 2 fwd complex [cytoplasm]

13718. r_1448_2_rvs_complex_formation
   KLMA_80106_folding [cell envelope] => r 1448 2 rvs complex [cytoplasm]

13719. r_1449_2_fwd_complex_formation
   KLMA_80106_folding [cell envelope] => r 1449 2 fwd complex [cytoplasm]

13720. r_1449_2_rvs_complex_formation
   KLMA_80106_folding [cell envelope] => r 1449 2 rvs complex [cytoplasm]

13721. r_1457_10_fwd_complex_formation
   KLMA_80106_folding [cell envelope] => r 1457 10 fwd complex [cytoplasm]

13722. r_1457_10_rvs_complex_formation
   KLMA_80106_folding [cell envelope] => r 1457 10 rvs complex [cytoplasm]

13723. r_1480_3_fwd_complex_formation
   KLMA_80106_folding [cell envelope] => r 1480 3 fwd complex [cytoplasm]

13724. r_1480_3_rvs_complex_formation
   KLMA_80106_folding [cell envelope] => r 1480 3 rvs complex [cytoplasm]

13725. r_1495_3_fwd_complex_formation
   KLMA_80106_folding [cell envelope] => r 1495 3 fwd complex [cytoplasm]

13726. r_1495_3_rvs_complex_formation
   KLMA_80106_folding [cell envelope] => r 1495 3 rvs complex [cytoplasm]

13727. r_1496_3_fwd_complex_formation
   KLMA_80106_folding [cell envelope] => r 1496 3 fwd complex [cytoplasm]

13728. r_1496_3_rvs_complex_formation
   KLMA_80106_folding [cell envelope] => r 1496 3 rvs complex [cytoplasm]

13729. KLMA_80122 Signal peptidase
   H2O [cytoplasm] + KLMA 80122 translocate 3 [cytoplasm] => KLMA_80122 [endoplasmic reticulum] + KLMA_80122_sp [endoplasmic reticulum]

13730. KLMA_80122_export sp to cytosol
   KLMA_80122_sp [endoplasmic reticulum] => KLMA 80122 sp [cytoplasm]

13731. KLMA_80122_GPI_G6_OG_M1_M9_Survaliancecplx formation of misfoled protein_Yos9p_Hrd1p_Hrd3p
   8 Ubiquitin for Transfer [cytoplasm] + KLMA_80122_GPI_G6_OG_M1_M9_misf_G5 [endoplasmic reticulum] => 8 Ubiquitin [cytoplasm] + KLMA 80122 GPI G6 OG M1 M9 misf G6 [cytoplasm]

13732. KLMA 80122 GPI G6 OG M1 M9 ERAD sec Dsk2p Rad23p Png1p Uba1p complex
   KLMA 80122 GPI G6 OG M1 M9 misf G6 [cytoplasm] => 2 N-acetyl-alpha-D-glucosamine 1-phosphate [cytoplasm] + 8 D-mannose [endoplasmic reticulum] + KLMA 80122 misfolding [cytoplasm]

13733. KLMA_80122_GPI_G6_OG_M1_M8_GNG_G4_GOG_G2_mature_Direct vacuol transit pathway_Apl6p_Aps3p_Apm3p_Apl5p_Vam3p_Clc1p_Chc1p_Arf1p_Swa2p_Vps1p
   4 H2O [cytoplasm] + 4 GTP [cytoplasm] + KLMA 80122 GPI G6 OG M1 M8 GNG G4 GOG G2 mature[Golgi] [Golgi] => 4 H+ [cytoplasm] + 4 phosphate [cytoplasm] + 4 GDP [cytoplasm] + KLMA_80122_folding [vacuolar membrane]

13734. r_1318_7_complex_formation
   KLMA_80122_folding [vacuolar membrane] => r 1318 7 complex [cytoplasm]

13735. r_1319_7_fwd_complex_formation
   KLMA_80122_folding [vacuolar membrane] => r 1319 7 fwd complex [cytoplasm]

13736. r_1319_7_rvs_complex_formation
   KLMA_80122_folding [vacuolar membrane] => r 1319 7 rvs complex [cytoplasm]

13737. r_1327_7_complex_formation
   KLMA_80122_folding [vacuolar membrane] => r 1327 7 complex [cytoplasm]

13738. r_1330_7_complex_formation
   KLMA_80122_folding [vacuolar membrane] => r 1330 7 complex [cytoplasm]

13739. r_1342_7_complex_formation
   KLMA_80122_folding [vacuolar membrane] => r 1342 7 complex [cytoplasm]

13740. r_1354_7_complex_formation
   KLMA_80122_folding [vacuolar membrane] => r 1354 7 complex [cytoplasm]

13741. r_1356_5_complex_formation
   KLMA_80122_folding [vacuolar membrane] => r 1356 5 complex [cytoplasm]

13742. r_1357_8_complex_formation
   KLMA_80122_folding [vacuolar membrane] => r 1357 8 complex [cytoplasm]

13743. r_1358_3_complex_formation
   KLMA_80122_folding [vacuolar membrane] => r 1358 3 complex [cytoplasm]

13744. r_1361_7_complex_formation
   KLMA_80122_folding [vacuolar membrane] => r 1361 7 complex [cytoplasm]

13745. r_1362_5_complex_formation
   KLMA_80122_folding [vacuolar membrane] => r 1362 5 complex [cytoplasm]

13746. r_1363_8_complex_formation
   KLMA_80122_folding [vacuolar membrane] => r 1363 8 complex [cytoplasm]

13747. r_1364_7_complex_formation
   KLMA_80122_folding [vacuolar membrane] => r 1364 7 complex [cytoplasm]

13748. r_1365_7_complex_formation
   KLMA_80122_folding [vacuolar membrane] => r 1365 7 complex [cytoplasm]

13749. r_1367_8_complex_formation
   KLMA_80122_folding [vacuolar membrane] => r 1367 8 complex [cytoplasm]

13750. r_1368_5_complex_formation
   KLMA_80122_folding [vacuolar membrane] => r 1368 5 complex [cytoplasm]

13751. r_1369_7_complex_formation
   KLMA_80122_folding [vacuolar membrane] => r 1369 7 complex [cytoplasm]

13752. r_1371_7_complex_formation
   KLMA_80122_folding [vacuolar membrane] => r 1371 7 complex [cytoplasm]

13753. r_1373_7_complex_formation
   KLMA_80122_folding [vacuolar membrane] => r 1373 7 complex [cytoplasm]

13754. r_1374_7_complex_formation
   KLMA_80122_folding [vacuolar membrane] => r 1374 7 complex [cytoplasm]

13755. r_1375_7_complex_formation
   KLMA_80122_folding [vacuolar membrane] => r 1375 7 complex [cytoplasm]

13756. r_1376_7_complex_formation
   KLMA_80122_folding [vacuolar membrane] => r 1376 7 complex [cytoplasm]

13757. r_1377_8_complex_formation
   KLMA_80122_folding [vacuolar membrane] => r 1377 8 complex [cytoplasm]

13758. r_1378_8_complex_formation
   KLMA_80122_folding [vacuolar membrane] => r 1378 8 complex [cytoplasm]

13759. r_1379_7_complex_formation
   KLMA_80122_folding [vacuolar membrane] => r 1379 7 complex [cytoplasm]

13760. r_1401_7_complex_formation
   KLMA_80122_folding [vacuolar membrane] => r 1401 7 complex [cytoplasm]

13761. r_1402_7_complex_formation
   KLMA_80122_folding [vacuolar membrane] => r 1402 7 complex [cytoplasm]

13762. r_1403_7_complex_formation
   KLMA_80122_folding [vacuolar membrane] => r 1403 7 complex [cytoplasm]

13763. r_1559_7_complex_formation
   KLMA_80122_folding [vacuolar membrane] => r 1559 7 complex [cytoplasm]

13764. r_1560_7_complex_formation
   KLMA_80122_folding [vacuolar membrane] => r 1560 7 complex [cytoplasm]

13765. KLMA_80123 Signal peptidase
   H2O [cytoplasm] + KLMA 80123 translocate 3 [cytoplasm] => KLMA_80123 [endoplasmic reticulum] + KLMA_80123_sp [endoplasmic reticulum]

13766. KLMA_80123_ERNG_NG_OSTC_complex ER N-glycosylation
   Glucose(3)Mannose(9)GlucoseNAc(2)-PP-dolichol [endoplasmic reticulum] + KLMA_80123 [endoplasmic reticulum] => dolichyl phosphate[endoplasmic reticulum] + KLMA_80123_G3M9 [endoplasmic reticulum]

13767. KLMA_80123_export sp to cytosol
   KLMA_80123_sp [endoplasmic reticulum] => KLMA 80123 sp [cytoplasm]

13768. KLMA_80123_M9_Survaliancecplx formation of misfoled protein_Yos9p_Hrd1p_Hrd3p
   8 Ubiquitin for Transfer [cytoplasm] + KLMA_80123_M9_misf_G5 [endoplasmic reticulum] => 8 Ubiquitin [cytoplasm] + KLMA 80123 M9 misf G6 [cytoplasm]

13769. KLMA 80123 M9 ERAD sec Dsk2p Rad23p Png1p Uba1p complex
   KLMA 80123 M9 misf G6 [cytoplasm] => 2 N-acetyl-alpha-D-glucosamine 1-phosphate [cytoplasm] + 7 D-mannose [endoplasmic reticulum] + KLMA 80123 misfolding [cytoplasm]

13770. KLMA 80123 M8 GNG G4 mature LDSV Arf1p Sec3p Sec5p Sec6p Sec8p Sec10p Sec15p Exo70p Exo84p Sec4p Chc1p Clc1p
   H2O [cytoplasm] + GTP [cytoplasm] + KLMA 80123 M8 GNG G4 mature[Golgi] [Golgi] => H+ [cytoplasm] + phosphate [cytoplasm] + GDP [cytoplasm] + KLMA_80123_folding [cell envelope]

13771. r_0402_2_complex_formation
   KLMA_80123_folding [cell envelope] => r 0402 2 complex [cytoplasm]

13772. Importing KLMA_80130 into m
   KLMA 80130 peptide [cytoplasm] => KLMA 80130 peptide [mitochondrion]

13773. export KLMA_80130 subunit from m
   KLMA 80130 subunit [mitochondrion] => KLMA 80130 subunit [cytoplasm]

13774. Importing KLMA_80139 into m
   KLMA 80139 peptide [cytoplasm] => KLMA 80139 peptide [mitochondrion]

13775. export KLMA_80139 subunit from m
   KLMA 80139 subunit [mitochondrion] => KLMA 80139 subunit [cytoplasm]

13776. KLMA_80151 Signal peptidase
   H2O [cytoplasm] + KLMA 80151 translocate 3 [cytoplasm] => KLMA_80151 [endoplasmic reticulum] + KLMA_80151_sp [endoplasmic reticulum]

13777. KLMA_80151_ERNG_NG_OSTC_complex ER N-glycosylation
   3 Glucose(3)Mannose(9)GlucoseNAc(2)-PP-dolichol [endoplasmic reticulum] + KLMA_80151 [endoplasmic reticulum] => 3 dolichyl phosphate[endoplasmic reticulum] + KLMA_80151_G3M9 [endoplasmic reticulum]

13778. KLMA_80151_export sp to cytosol
   KLMA_80151_sp [endoplasmic reticulum] => KLMA 80151 sp [cytoplasm]

13779. KLMA_80151_M9_Survaliancecplx formation of misfoled protein_Yos9p_Hrd1p_Hrd3p
   8 Ubiquitin for Transfer [cytoplasm] + KLMA_80151_M9_misf_G5 [endoplasmic reticulum] => 8 Ubiquitin [cytoplasm] + KLMA 80151 M9 misf G6 [cytoplasm]

13780. KLMA 80151 M9 ERAD sec Dsk2p Rad23p Png1p Uba1p complex
   KLMA 80151 M9 misf G6 [cytoplasm] => 6 N-acetyl-alpha-D-glucosamine 1-phosphate [cytoplasm] + 21 D-mannose [endoplasmic reticulum] + KLMA 80151 misfolding [cytoplasm]

13781. KLMA 80151 M8 GNG G4 mature GLER COPI formation Arf1p Gea1p Gea2p Rer1p Erd2p Cop1p Sec26p Sec27p Sec21p Ret2p Sec28p Ret3p
   2 H2O [cytoplasm] + 2 GTP [cytoplasm] + KLMA 80151 M8 GNG G4 mature[Golgi] [Golgi] => 2 H+ [cytoplasm] + 2 phosphate [cytoplasm] + 2 GDP [cytoplasm] + KLMA 80151 M8 GNG G4 mature COPI G1 [cytoplasm]

13782. KLMA 80151 M8 GNG G4 mature GLER COPI uncoating and fission Rer1p Ret2p Cop1p Sec27p Sec21p Bet1p
   KLMA 80151 M8 GNG G4 mature COPI G1 [cytoplasm] => KLMA_80151_mature [endoplasmic reticulum]

13783. KLMA_80151_M8_GNG_G4_mature_GLER3_final demand
   KLMA_80151_mature [endoplasmic reticulum] => KLMA_80151_folding [endoplasmic reticulum membrane]

13784. r_0883_fwd_complex_formation
   KLMA_80151_folding [endoplasmic reticulum membrane] => r 0883 fwd complex [cytoplasm]

13785. r_0883_rvs_complex_formation
   KLMA_80151_folding [endoplasmic reticulum membrane] => r 0883 rvs complex [cytoplasm]

13786. r_0884_fwd_complex_formation
   KLMA_80151_folding [endoplasmic reticulum membrane] => r 0884 fwd complex [cytoplasm]

13787. r_0884_rvs_complex_formation
   KLMA_80151_folding [endoplasmic reticulum membrane] => r 0884 rvs complex [cytoplasm]

13788. Importing KLMA_80159 into m
   KLMA 80159 peptide [cytoplasm] => KLMA 80159 peptide [mitochondrion]

13789. export KLMA_80159 subunit from m
   KLMA 80159 subunit [mitochondrion] => KLMA 80159 subunit [cytoplasm]

13790. KLMA_80174_Post_translation_PSTA_sec_BIP_NEFS_complex
   14 ATP [cytoplasm] + 14 H2O [cytoplasm] + KLMA 80174 translocate 3 [cytoplasm] => 14 H+ [cytoplasm] + 14 ADP [cytoplasm] + 14 phosphate [cytoplasm] + KLMA_80174 [endoplasmic reticulum]

13791. KLMA_80174_Survaliancecplx formation of misfoled protein_Yos9p_Hrd1p_Hrd3p
   8 Ubiquitin for Transfer [cytoplasm] + KLMA_80174_misf_G5 [endoplasmic reticulum] => 8 Ubiquitin [cytoplasm] + KLMA 80174 misf G6 [cytoplasm]

13792. KLMA 80174 mature LDSV Arf1p Sec3p Sec5p Sec6p Sec8p Sec10p Sec15p Exo70p Exo84p Sec4p Chc1p Clc1p
   H2O [cytoplasm] + GTP [cytoplasm] + KLMA 80174 mature[Golgi] [Golgi] => H+ [cytoplasm] + phosphate [cytoplasm] + GDP [cytoplasm] + KLMA_80174_folding [cell envelope]

13793. r_1415_1_fwd_complex_formation
   KLMA_80174_folding [cell envelope] => r 1415 1 fwd complex [cytoplasm]

13794. r_1415_1_rvs_complex_formation
   KLMA_80174_folding [cell envelope] => r 1415 1 rvs complex [cytoplasm]

13795. r_1425_2_fwd_complex_formation
   KLMA_80174_folding [cell envelope] => r 1425 2 fwd complex [cytoplasm]

13796. r_1425_2_rvs_complex_formation
   KLMA_80174_folding [cell envelope] => r 1425 2 rvs complex [cytoplasm]

13797. r_1435_1_fwd_complex_formation
   KLMA_80174_folding [cell envelope] => r 1435 1 fwd complex [cytoplasm]

13798. r_1435_1_rvs_complex_formation
   KLMA_80174_folding [cell envelope] => r 1435 1 rvs complex [cytoplasm]

13799. r_1436_1_fwd_complex_formation
   KLMA_80174_folding [cell envelope] => r 1436 1 fwd complex [cytoplasm]

13800. r_1436_1_rvs_complex_formation
   KLMA_80174_folding [cell envelope] => r 1436 1 rvs complex [cytoplasm]

13801. r_1441_1_fwd_complex_formation
   KLMA_80174_folding [cell envelope] => r 1441 1 fwd complex [cytoplasm]

13802. r_1441_1_rvs_complex_formation
   KLMA_80174_folding [cell envelope] => r 1441 1 rvs complex [cytoplasm]

13803. r_1451_1_fwd_complex_formation
   KLMA_80174_folding [cell envelope] => r 1451 1 fwd complex [cytoplasm]

13804. r_1451_1_rvs_complex_formation
   KLMA_80174_folding [cell envelope] => r 1451 1 rvs complex [cytoplasm]

13805. r_1452_2_fwd_complex_formation
   KLMA_80174_folding [cell envelope] => r 1452 2 fwd complex [cytoplasm]

13806. r_1452_2_rvs_complex_formation
   KLMA_80174_folding [cell envelope] => r 1452 2 rvs complex [cytoplasm]

13807. r_1453_1_fwd_complex_formation
   KLMA_80174_folding [cell envelope] => r 1453 1 fwd complex [cytoplasm]

13808. r_1453_1_rvs_complex_formation
   KLMA_80174_folding [cell envelope] => r 1453 1 rvs complex [cytoplasm]

13809. r_1454_1_fwd_complex_formation
   KLMA_80174_folding [cell envelope] => r 1454 1 fwd complex [cytoplasm]

13810. r_1454_1_rvs_complex_formation
   KLMA_80174_folding [cell envelope] => r 1454 1 rvs complex [cytoplasm]

13811. r_1455_2_fwd_complex_formation
   KLMA_80174_folding [cell envelope] => r 1455 2 fwd complex [cytoplasm]

13812. r_1455_2_rvs_complex_formation
   KLMA_80174_folding [cell envelope] => r 1455 2 rvs complex [cytoplasm]

13813. r_1456_1_fwd_complex_formation
   KLMA_80174_folding [cell envelope] => r 1456 1 fwd complex [cytoplasm]

13814. r_1456_1_rvs_complex_formation
   KLMA_80174_folding [cell envelope] => r 1456 1 rvs complex [cytoplasm]

13815. r_1457_2_fwd_complex_formation
   KLMA_80174_folding [cell envelope] => r 1457 2 fwd complex [cytoplasm]

13816. r_1457_2_rvs_complex_formation
   KLMA_80174_folding [cell envelope] => r 1457 2 rvs complex [cytoplasm]

13817. r_1458_1_fwd_complex_formation
   KLMA_80174_folding [cell envelope] => r 1458 1 fwd complex [cytoplasm]

13818. r_1458_1_rvs_complex_formation
   KLMA_80174_folding [cell envelope] => r 1458 1 rvs complex [cytoplasm]

13819. r_1459_1_fwd_complex_formation
   KLMA_80174_folding [cell envelope] => r 1459 1 fwd complex [cytoplasm]

13820. r_1459_1_rvs_complex_formation
   KLMA_80174_folding [cell envelope] => r 1459 1 rvs complex [cytoplasm]

13821. r_1460_2_fwd_complex_formation
   KLMA_80174_folding [cell envelope] => r 1460 2 fwd complex [cytoplasm]

13822. r_1460_2_rvs_complex_formation
   KLMA_80174_folding [cell envelope] => r 1460 2 rvs complex [cytoplasm]

13823. r_1461_1_fwd_complex_formation
   KLMA_80174_folding [cell envelope] => r 1461 1 fwd complex [cytoplasm]

13824. r_1461_1_rvs_complex_formation
   KLMA_80174_folding [cell envelope] => r 1461 1 rvs complex [cytoplasm]

13825. r_1464_2_fwd_complex_formation
   KLMA_80174_folding [cell envelope] => r 1464 2 fwd complex [cytoplasm]

13826. r_1464_2_rvs_complex_formation
   KLMA_80174_folding [cell envelope] => r 1464 2 rvs complex [cytoplasm]

13827. r_1465_1_fwd_complex_formation
   KLMA_80174_folding [cell envelope] => r 1465 1 fwd complex [cytoplasm]

13828. r_1465_1_rvs_complex_formation
   KLMA_80174_folding [cell envelope] => r 1465 1 rvs complex [cytoplasm]

13829. r_1467_2_fwd_complex_formation
   KLMA_80174_folding [cell envelope] => r 1467 2 fwd complex [cytoplasm]

13830. r_1467_2_rvs_complex_formation
   KLMA_80174_folding [cell envelope] => r 1467 2 rvs complex [cytoplasm]

13831. r_1468_1_fwd_complex_formation
   KLMA_80174_folding [cell envelope] => r 1468 1 fwd complex [cytoplasm]

13832. r_1468_1_rvs_complex_formation
   KLMA_80174_folding [cell envelope] => r 1468 1 rvs complex [cytoplasm]

13833. r_1469_1_fwd_complex_formation
   KLMA_80174_folding [cell envelope] => r 1469 1 fwd complex [cytoplasm]

13834. r_1469_1_rvs_complex_formation
   KLMA_80174_folding [cell envelope] => r 1469 1 rvs complex [cytoplasm]

13835. r_1471_1_fwd_complex_formation
   KLMA_80174_folding [cell envelope] => r 1471 1 fwd complex [cytoplasm]

13836. r_1471_1_rvs_complex_formation
   KLMA_80174_folding [cell envelope] => r 1471 1 rvs complex [cytoplasm]

13837. r_1472_1_fwd_complex_formation
   KLMA_80174_folding [cell envelope] => r 1472 1 fwd complex [cytoplasm]

13838. r_1472_1_rvs_complex_formation
   KLMA_80174_folding [cell envelope] => r 1472 1 rvs complex [cytoplasm]

13839. r_1473_1_fwd_complex_formation
   KLMA_80174_folding [cell envelope] => r 1473 1 fwd complex [cytoplasm]

13840. r_1473_1_rvs_complex_formation
   KLMA_80174_folding [cell envelope] => r 1473 1 rvs complex [cytoplasm]

13841. r_1474_1_fwd_complex_formation
   KLMA_80174_folding [cell envelope] => r 1474 1 fwd complex [cytoplasm]

13842. r_1474_1_rvs_complex_formation
   KLMA_80174_folding [cell envelope] => r 1474 1 rvs complex [cytoplasm]

13843. KLMA_80179_Post_translation_PSTA_sec_BIP_NEFS_complex
   13 ATP [cytoplasm] + 13 H2O [cytoplasm] + KLMA 80179 translocate 3 [cytoplasm] => 13 H+ [cytoplasm] + 13 ADP [cytoplasm] + 13 phosphate [cytoplasm] + KLMA_80179 [endoplasmic reticulum]

13844. KLMA_80179_Survaliancecplx formation of misfoled protein_Yos9p_Hrd1p_Hrd3p
   8 Ubiquitin for Transfer [cytoplasm] + KLMA_80179_misf_G5 [endoplasmic reticulum] => 8 Ubiquitin [cytoplasm] + KLMA 80179 misf G6 [cytoplasm]

13845. KLMA 80179 mature LDSV Arf1p Sec3p Sec5p Sec6p Sec8p Sec10p Sec15p Exo70p Exo84p Sec4p Chc1p Clc1p
   H2O [cytoplasm] + GTP [cytoplasm] + KLMA 80179 mature[Golgi] [Golgi] => H+ [cytoplasm] + phosphate [cytoplasm] + GDP [cytoplasm] + KLMA_80179_folding [cell envelope]

13846. r_1703_5_complex_formation
   KLMA_80179_folding [cell envelope] => r 1703 5 complex [cytoplasm]

13847. KLMA_80185 Signal peptidase
   H2O [cytoplasm] + KLMA 80185 translocate 3 [cytoplasm] => KLMA_80185 [endoplasmic reticulum] + KLMA_80185_sp [endoplasmic reticulum]

13848. KLMA_80185_export sp to cytosol
   KLMA_80185_sp [endoplasmic reticulum] => KLMA 80185 sp [cytoplasm]

13849. KLMA_80185_Survaliancecplx formation of misfoled protein_Yos9p_Hrd1p_Hrd3p
   8 Ubiquitin for Transfer [cytoplasm] + KLMA_80185_misf_G5 [endoplasmic reticulum] => 8 Ubiquitin [cytoplasm] + KLMA 80185 misf G6 [cytoplasm]

13850. KLMA 80185 mature HDSVI Arf1p Pep12p Swa2p Chc1p Clc1p Apl4p Apl2p Apm1p Aps1p
   H2O [cytoplasm] + GTP [cytoplasm] + KLMA 80185 mature[Golgi] [Golgi] => H+ [cytoplasm] + phosphate [cytoplasm] + GDP [cytoplasm] + KLMA_80185_mature [cell envelope]

13851. KLMA 80185 mature HDSVII Vps1p Chc1p Clc1p
   H2O [cytoplasm] + GTP [cytoplasm] + KLMA_80185_mature [cell envelope] => H+ [cytoplasm] + phosphate [cytoplasm] + GDP [cytoplasm] + KLMA 80185 folding [extracellular]

13852. r_0111_1_complex_formation
   KLMA 80185 folding [extracellular] => r 0111 1 complex [cytoplasm]

13853. KLMA_80197 Signal peptidase
   H2O [cytoplasm] + KLMA 80197 translocate 3 [cytoplasm] => KLMA_80197 [endoplasmic reticulum] + KLMA_80197_sp [endoplasmic reticulum]

13854. KLMA_80197_ERNG_NG_OSTC_complex ER N-glycosylation
   9 Glucose(3)Mannose(9)GlucoseNAc(2)-PP-dolichol [endoplasmic reticulum] + KLMA_80197 [endoplasmic reticulum] => 9 dolichyl phosphate[endoplasmic reticulum] + KLMA_80197_G3M9 [endoplasmic reticulum]

13855. KLMA_80197_export sp to cytosol
   KLMA_80197_sp [endoplasmic reticulum] => KLMA 80197 sp [cytoplasm]

13856. KLMA_80197_M9_Survaliancecplx formation of misfoled protein_Yos9p_Hrd1p_Hrd3p
   8 Ubiquitin for Transfer [cytoplasm] + KLMA_80197_M9_misf_G5 [endoplasmic reticulum] => 8 Ubiquitin [cytoplasm] + KLMA 80197 M9 misf G6 [cytoplasm]

13857. KLMA 80197 M9 ERAD sec Dsk2p Rad23p Png1p Uba1p complex
   KLMA 80197 M9 misf G6 [cytoplasm] => 18 N-acetyl-alpha-D-glucosamine 1-phosphate [cytoplasm] + 63 D-mannose [endoplasmic reticulum] + KLMA 80197 misfolding [cytoplasm]

13858. KLMA 80197 M8 GNG G4 mature LDSV Arf1p Sec3p Sec5p Sec6p Sec8p Sec10p Sec15p Exo70p Exo84p Sec4p Chc1p Clc1p
   H2O [cytoplasm] + GTP [cytoplasm] + KLMA 80197 M8 GNG G4 mature[Golgi] [Golgi] => H+ [cytoplasm] + phosphate [cytoplasm] + GDP [cytoplasm] + KLMA_80197_folding [cell envelope]

13859. r_0112_3_fwd_complex_formation
   KLMA_80197_folding [cell envelope] => r 0112 3 fwd complex [cytoplasm]

13860. r_0112_3_rvs_complex_formation
   KLMA_80197_folding [cell envelope] => r 0112 3 rvs complex [cytoplasm]

13861. KLMA_80204 Signal peptidase
   H2O [cytoplasm] + KLMA 80204 translocate 3 [cytoplasm] => KLMA_80204 [endoplasmic reticulum] + KLMA_80204_sp [endoplasmic reticulum]

13862. KLMA_80204_export sp to cytosol
   KLMA_80204_sp [endoplasmic reticulum] => KLMA 80204 sp [cytoplasm]

13863. KLMA_80204_ERADM_sec_Sbh1p_Sss1p_Ssh1p_Cdc48p_Ubx2p_Ufd1p_Npl4p_complex
   8 Ubiquitin for Transfer [cytoplasm] + KLMA_80204_misf_G5 [endoplasmic reticulum] => 8 Ubiquitin [cytoplasm] + KLMA 80204 misf G6 [cytoplasm]

13864. KLMA 80204 mature GLER COPI formation Arf1p Gea1p Gea2p Rer1p Erd2p Cop1p Sec26p Sec27p Sec21p Ret2p Sec28p Ret3p
   2 H2O [cytoplasm] + 2 GTP [cytoplasm] + KLMA 80204 mature[Golgi] [Golgi] => 2 H+ [cytoplasm] + 2 phosphate [cytoplasm] + 2 GDP [cytoplasm] + KLMA 80204 mature COPI G1 [cytoplasm]

13865. KLMA 80204 mature GLER COPI uncoating and fission Rer1p Ret2p Cop1p Sec27p Sec21p Bet1p
   KLMA 80204 mature COPI G1 [cytoplasm] => KLMA_80204_mature [endoplasmic reticulum]

13866. KLMA_80204_mature_GLER3_final demand
   KLMA_80204_mature [endoplasmic reticulum] => KLMA_80204_folding [endoplasmic reticulum membrane]

13867. r_1173_4_fwd_complex_formation
   KLMA_80204_folding [endoplasmic reticulum membrane] => r 1173 4 fwd complex [cytoplasm]

13868. r_1173_4_rvs_complex_formation
   KLMA_80204_folding [endoplasmic reticulum membrane] => r 1173 4 rvs complex [cytoplasm]

13869. KLMA_80208_Post_translation_PSTA_sec_BIP_NEFS_complex
   14 ATP [cytoplasm] + 14 H2O [cytoplasm] + KLMA 80208 translocate 3 [cytoplasm] => 14 H+ [cytoplasm] + 14 ADP [cytoplasm] + 14 phosphate [cytoplasm] + KLMA_80208 [endoplasmic reticulum]

13870. KLMA_80208_Survaliancecplx formation of misfoled protein_Yos9p_Hrd1p_Hrd3p
   8 Ubiquitin for Transfer [cytoplasm] + KLMA_80208_misf_G5 [endoplasmic reticulum] => 8 Ubiquitin [cytoplasm] + KLMA 80208 misf G6 [cytoplasm]

13871. KLMA 80208 mature LDSV Arf1p Sec3p Sec5p Sec6p Sec8p Sec10p Sec15p Exo70p Exo84p Sec4p Chc1p Clc1p
   H2O [cytoplasm] + GTP [cytoplasm] + KLMA 80208 mature[Golgi] [Golgi] => H+ [cytoplasm] + phosphate [cytoplasm] + GDP [cytoplasm] + KLMA_80208_folding [cell envelope]

13872. r_0455_6_complex_formation
   KLMA_80208_folding [cell envelope] => r 0455 6 complex [cytoplasm]

13873. Importing KLMA_80221 into m
   KLMA 80221 peptide [cytoplasm] => KLMA 80221 peptide [mitochondrion]

13874. export KLMA_80221 subunit from m
   KLMA 80221 subunit [mitochondrion] => KLMA 80221 subunit [cytoplasm]

13875. KLMA_80225 Signal peptidase
   H2O [cytoplasm] + KLMA 80225 translocate 3 [cytoplasm] => KLMA_80225 [endoplasmic reticulum] + KLMA_80225_sp [endoplasmic reticulum]

13876. KLMA_80225_OG_EROG_Pmt2p_Pmt5p_Pmt1p_Pmt6p_Pmt4p_Pmt3p_complex ER O-glycosylation
   dolichyl D-mannosyl phosphate [endoplasmic reticulum] + KLMA_80225 [endoplasmic reticulum] => dolichyl phosphate[endoplasmic reticulum] + KLMA_80225_OG_M1 [endoplasmic reticulum]

13877. KLMA_80225_export sp to cytosol
   KLMA_80225_sp [endoplasmic reticulum] => KLMA 80225 sp [cytoplasm]

13878. KLMA_80225_OG_M1_Survaliancecplx formation of misfoled protein_Yos9p_Hrd1p_Hrd3p
   8 Ubiquitin for Transfer [cytoplasm] + KLMA_80225_OG_M1_misf_G5 [endoplasmic reticulum] => 8 Ubiquitin [cytoplasm] + KLMA 80225 OG M1 misf G6 [cytoplasm]

13879. KLMA 80225 OG M1 ERAD sec Dsk2p Rad23p Png1p Uba1p complex
   KLMA 80225 OG M1 misf G6 [cytoplasm] => D-mannose [endoplasmic reticulum] + KLMA 80225 misfolding [cytoplasm]

13880. KLMA_80229 Signal peptidase
   H2O [cytoplasm] + KLMA 80229 translocate 3 [cytoplasm] => KLMA_80229 [endoplasmic reticulum] + KLMA_80229_sp [endoplasmic reticulum]

13881. KLMA_80229_ERNG_NG_OSTC_complex ER N-glycosylation
   Glucose(3)Mannose(9)GlucoseNAc(2)-PP-dolichol [endoplasmic reticulum] + KLMA_80229 [endoplasmic reticulum] => dolichyl phosphate[endoplasmic reticulum] + KLMA_80229_G3M9 [endoplasmic reticulum]

13882. KLMA_80229_export sp to cytosol
   KLMA_80229_sp [endoplasmic reticulum] => KLMA 80229 sp [cytoplasm]

13883. KLMA 80229 M9 ERADM sec Sbh1p Sss1p Ssh1p Cdc48p Ubx2p Ufd1p Npl4p complex
   8 Ubiquitin for Transfer [cytoplasm] + KLMA_80229_M9_misf_G5 [endoplasmic reticulum] => 8 Ubiquitin [cytoplasm] + KLMA 80229 M9 misf G6 [cytoplasm]

13884. KLMA 80229 M9 ERAD sec Dsk2p Rad23p Png1p Uba1p complex
   KLMA 80229 M9 misf G6 [cytoplasm] => 2 N-acetyl-alpha-D-glucosamine 1-phosphate [cytoplasm] + 7 D-mannose [endoplasmic reticulum] + KLMA 80229 misfolding [cytoplasm]

13885. KLMA 80229 M8 GNG G4 mature GLER COPI formation Arf1p Gea1p Gea2p Rer1p Erd2p Cop1p Sec26p Sec27p Sec21p Ret2p Sec28p Ret3p
   2 H2O [cytoplasm] + 2 GTP [cytoplasm] + KLMA 80229 M8 GNG G4 mature[Golgi] [Golgi] => 2 H+ [cytoplasm] + 2 phosphate [cytoplasm] + 2 GDP [cytoplasm] + KLMA 80229 M8 GNG G4 mature COPI G1 [cytoplasm]

13886. KLMA 80229 M8 GNG G4 mature GLER COPI uncoating and fission Rer1p Ret2p Cop1p Sec27p Sec21p Bet1p
   KLMA 80229 M8 GNG G4 mature COPI G1 [cytoplasm] => KLMA_80229_mature [endoplasmic reticulum]

13887. KLMA_80229_M8_GNG_G4_mature_GLER3_final demand
   KLMA_80229_mature [endoplasmic reticulum] => KLMA_80229_folding [endoplasmic reticulum membrane]

13888. r_1173_3_fwd_complex_formation
   KLMA_80229_folding [endoplasmic reticulum membrane] => r 1173 3 fwd complex [cytoplasm]

13889. r_1173_3_rvs_complex_formation
   KLMA_80229_folding [endoplasmic reticulum membrane] => r 1173 3 rvs complex [cytoplasm]

13890. Importing KLMA_80233 into vm
   KLMA 80233 peptide [cytoplasm] => KLMA_80233_peptide [vacuolar membrane]

13891. export KLMA_80233 subunit from vm
   KLMA_80233_subunit [vacuolar membrane] => KLMA 80233 subunit [cytoplasm]

13892. KLMA_80235_Post_translation_PSTB_sec_Get1_Get2_complex
   KLMA 80235 translocate 2 [cytoplasm] => KLMA_80235 [endoplasmic reticulum]

13893. KLMA_80235_GPI_G6_Survaliancecplx formation of misfoled protein_Yos9p_Hrd1p_Hrd3p
   8 Ubiquitin for Transfer [cytoplasm] + KLMA_80235_GPI_G6_misf_G5 [endoplasmic reticulum] => 8 Ubiquitin [cytoplasm] + KLMA 80235 GPI G6 misf G6 [cytoplasm]

13894. KLMA 80235 GPI G6 mature LDSV Arf1p Sec3p Sec5p Sec6p Sec8p Sec10p Sec15p Exo70p Exo84p Sec4p Chc1p Clc1p
   H2O [cytoplasm] + GTP [cytoplasm] + KLMA 80235 GPI G6 mature[Golgi] [Golgi] => H+ [cytoplasm] + phosphate [cytoplasm] + GDP [cytoplasm] + KLMA_80235_folding [cell envelope]

Subsystem: Transport